Bacteroides uniformis ATCC 8492 (zimmmermann-kogadeeva-group/GEMsembler): Fatty acid oxidation
Organism: Bacteroides uniformis ATCC 8492
3 reactions and 7 genes.

1. Acetyl Coenzyme A Carboxylase, EC 6.4.1.2
   Acetyl-CoA + ATP + Bicarbonate -> ADP + H+ + Malonyl-CoA + phosphate  (cytoplasm)
   Genes: 411479.1.peg.1956 or 411479.1.peg.2370 or 411479.1.peg.2854

2. Malonyl Coenzyme A-Acp Transacylase, EC 2.3.1.85
   acyl carrier protein + Malonyl-CoA <-> CoA + Malonyl-[acyl-carrier protein]  (cytoplasm)
   Genes: 411479.1.peg.951

3. Acetyl Coenzyme A Acp Transacylase, EC 2.3.1.38
   acyl carrier protein + Acetyl-CoA <-> Acetyl-ACP + CoA  (cytoplasm)
   Genes: (411479.1.peg.1194 and 411479.1.peg.2935) or (411479.1.peg.1194 and 411479.1.peg.3886)